A KEGG organism pathway
Organism: Cellulomonas sp. PSBB021 (Prokaryotes > Bacteria > Actinomycetota > Cellulomonas)
Projected from a reference pathway through KEGG orthologs, so not all of it need apply to this organism.

Reactions:
* Acetyl-CoA <=> Acetoacetyl-CoA. 2 Acetyl-CoA <=> CoA + Acetoacetyl-CoA (R00238, EC 2.3.1.9). Catalysed by acetyl-CoA C-acetyltransferase: CBP52_10795.
* Succinate semialdehyde => Succinate. Succinate semialdehyde + NAD+ + H2O <=> Succinate + NADH + H+ (R00713, EC 1.2.1.16). Catalysed by succinate-semialdehyde dehydrogenase / glutarate-semialdehyde dehydrogenase: gabD2 (CBP52_09040), CBP52_11825.
* Succinate semialdehyde => Succinate. Succinate semialdehyde + NADP+ + H2O <=> Succinate + NADPH + H+ (R00714, EC 1.2.1.16, 1.2.1.79). Catalysed by succinate-semialdehyde dehydrogenase / glutarate-semialdehyde dehydrogenase: gabD2, CBP52_11825.
* Succinate <=> Fumarate. Quinone + Succinate <=> Hydroquinone + Fumarate (R02164, EC 1.3.5.1). Catalysed by succinate dehydrogenase flavoprotein subunit: CBP52_00450, CBP52_11195; succinate dehydrogenase iron-sulfur subunit: CBP52_00445; succinate dehydrogenase cytochrome b subunit: CBP52_00460; succinate dehydrogenase membrane anchor subunit: CBP52_00455.
* Pyruvate => Acetyl-CoA. Acetyl-CoA + Formate <=> CoA + Pyruvate (R00212, EC 2.3.1.54). Catalysed by formate C-acetyltransferase: CBP52_05715.
* Pyruvate => (S)-2-Acetolactate. (S)-2-Acetolactate + CO2 <=> 2 Pyruvate (R00226, EC 2.2.1.6). Catalysed by acetolactate synthase I/II/III large subunit: CBP52_01305; acetolactate synthase I/III small subunit: CBP52_01310.
* Butanal => Butanoyl-CoA. Butanal + CoA + NAD+ <=> Butanoyl-CoA + NADH + H+ (R01172, EC 1.2.1.10). Catalysed by acetaldehyde dehydrogenase / alcohol dehydrogenase: CBP52_00710.

The pathway described above: Butanoate metabolism - Cellulomonas sp. PSBB021
KEGG pathway cez00650
Class: Metabolism > Carbohydrate metabolism
